Cardiolipin Biosynthesis CL(15:1(9Z)/16:0/16:1(9Z)/23:1(11Z)) (SMP0011470, PW012328)

Organism: Saccharomyces cerevisiae
Category: Metabolic

Steps
1. Hydrogen Ion + Glycerone phosphate + NADPH => NADP + Glycerol 3-phosphate
2. (2E)-Hexadecenoyl-CoA + Glycerol 3-phosphate => Coenzyme A + 1-palmitoylglycerol 3-phosphate; catalyst: Glycerol-3-phosphate O-acyltransferase (GPT2, SCT1)
3. Palmityl-CoA + 1-palmitoylglycerol 3-phosphate => Coenzyme A + PA(15:1(9Z)/16:0); catalyst: oleoyl-CoA: lysophosphatidate acyltransferase (LOA1, ALE1, TGL4, SLC1, TGL5)
4. Transport: PA(15:1(9Z)/16:0) [Mitochondrial Outer Membrane] => PA(15:1(9Z)/16:0) [Inner Membrane]; transporter: Ups1/Mdm35p heterodimer (UPS1, MDM35)
5. Transport: PA(15:1(9Z)/16:0) [Endoplasmic Reticulum] => PA(15:1(9Z)/16:0) [Mitochondrial Outer Membrane]; transporter: ERMES COMPLEX (MMM1, MDM12, MDM10, MDM34)
6. Cytidine triphosphate + Hydrogen Ion + PA(15:1(9Z)/16:0) => CDP-DG(15:1(9Z)/16:0) + Pyrophosphate; catalyst: Phosphatidate cytidylyltransferase (CDS1, TAM41); EC 2.7.7.41
7. CDP-DG(15:1(9Z)/16:0) + Glycerol 3-phosphate => Cytidine monophosphate + PGP(15:1(9Z)/16:0) + Hydrogen Ion; catalyst: CDP-diacylglycerol--glycerol-3-phosphate 3-phosphatidyltransferase (PGS1); EC 2.7.8.5
8. PGP(15:1(9Z)/16:0) + Water => PG(15:1(9Z)/16:0) + Phosphate; catalyst: Phosphatidylglycerophosphatase GEP4, mitochondrial (GEP4); EC 3.1.3.27
9. PG(15:1(9Z)/16:0) + CDP-DG(16:1(9Z)/23:1(11Z)) => Cytidine monophosphate + Hydrogen Ion + CL(15:1(9Z)/16:0/16:1(9Z)/23:1(11Z)); catalyst: Cardiolipin synthase (CMP-forming) (CRD1); EC 2.7.8.41
10. CL(15:1(9Z)/16:0/16:1(9Z)/23:1(11Z)) => CL(15:1(9Z)/16:0/16:1(9Z)/23:1(11Z)) (the change is not specified)
11. CL(15:1(9Z)/16:0/16:1(9Z)/23:1(11Z)) => 1-MLCL(0:0/16:0/16:0/16:0); catalyst: lipase Cldp1 (CENPK1137D_3078)
12. 1-MLCL(0:0/16:0/16:0/16:0) => 2-MLCL(16:0/16:0/16:0/0:0)
13. 2-MLCL(16:0/16:0/16:0/0:0) => 2-MLCL(16:0/16:0/16:0/0:0) (the change is not specified)
14. 2-MLCL(16:0/16:0/16:0/0:0) => CL(15:1(9Z)/16:0/16:1(9Z)/23:1(11Z)); catalyst: transacylase Taz1p (CENPK1137D_1833)

Proteins
Glycerol-3-phosphate O-acyltransferase 2 (GPT2, P36148); Glycerol-3-phosphate O-acyltransferase 1 (SCT1, P32784); acyl-CoA:lyso-phospholipid acyltransferase (ALE1, Q08548); Probable 1-acyl-sn-glycerol-3-phosphate acyltransferase (SLC1, P33333); Lipase 4 (TGL4, P36165); Lysophosphatidic acid:oleoyl-CoA acyltransferase 1 (LOA1, Q06508); Lipase 5 (TGL5, Q12043); CDP-diacylglycerol--glycerol-3-phosphate 3-phosphatidyltransferase (PGS1, P25578); Phosphatidate cytidylyltransferase, mitochondrial (TAM41, P53230); Phosphatidylglycerophosphatase GEP4, mitochondrial (GEP4, P38812); Protein UPS1, mitochondrial (UPS1, Q05776); Mitochondrial distribution and morphology protein 34 (MDM34, P53083); Phosphatidate cytidylyltransferase (CDS1, P38221); Mitochondrial distribution and morphology protein 35 (MDM35, O60200); Maintenance of mitochondrial morphology protein 1 (MMM1, P41800); Mitochondrial distribution and morphology protein 10 (MDM10, P18409); Mitochondrial distribution and morphology protein 12 (MDM12, Q92328); Cardiolipin synthase (CMP-forming) (CRD1, Q07560); lipase Cldp1 (CENPK1137D_3078, N1P9W4); transacylase Taz1p (CENPK1137D_1833, N1NWI7)

Metabolites
(2E)-Hexadecenoyl-CoA; 1-MLCL(0:0/16:0/16:0/16:0); 1-palmitoylglycerol 3-phosphate; 2-MLCL(16:0/16:0/16:0/0:0); CDP-DG(15:1(9Z)/16:0); CDP-DG(16:1(9Z)/23:1(11Z)); CL(15:1(9Z)/16:0/16:1(9Z)/23:1(11Z)); Coenzyme A; Cytidine monophosphate; Cytidine triphosphate; Glycerol 3-phosphate; Glycerone phosphate; Hydrogen Ion; NADP; NADPH; PA(15:1(9Z)/16:0); PG(15:1(9Z)/16:0); PGP(15:1(9Z)/16:0); Palmityl-CoA; Phosphate; Pyrophosphate; Water

Description
The biosynthesis of cardiolipin (CL) begins in the endoplasmic reticulum. Glycerone phosphate interacts with an NADPH resulting in the release of NADP and glycerol 3-phosphate. Glycerol 3-phosphate reacts with glycerol-3-phosphate O-acyltransferase resulting in the release of 1-acyl-sn-glycerol 3-phosphate (lysophosphatidic acid or LysoPA). The resulting compound reacts with an acyl-CoA via lysophosphatidate acyltransferase, resulting in the release of a phosphatidic acid (PA or 1,2-diacyl-sn-glycerol 3-phosphate). Phosphatidic acid is transported to the mitochondrial outer membrane. Once in, it gets transported into the mitochondrial inner membrane. The phosphatidic acid reacts with cytidine triphosphate through a phosphatidate cytidyltransferase resulting in the release of a CDP-diacylglycerol (CDP-DG). The resulting compound reacts with a glycerol 3-phosphate through a CDP-diacylglycerol-glycerol-3-phosphate 3-phosphatidyltransferase resulting in the release of cytidine monophosphate and phosphatidylglycerophosphate (PGP). PGP reacts with phosphatidylglycerophosphatase GEP4 resulting in the release of phosphatidylglycerol (PG). PG reacts with a CDP-DG through a cardiolipin synthase resulting in the release of CL and cytidine monophosphate. Cardiolipin remodelling begins with the removal of an acyl chain to form 1-monolysocardiolipin (1-MLCL) via the lipase Cld1p. This is followed by the enzyme Taz1p transferring an acyl chain from a phospholipid (e.g. phosphatidylcholine) to reform cardiolipin.